Purine metabolism in Gardnerella vaginalis 284V
Subsystem of 698950.3 (emmamglass/bacterialvaginosis_interactions), a genome-scale metabolic model of Gardnerella vaginalis 284V. It holds 61 reactions and 56 genes.
The model file names no subsystems; reactions are grouped by the subsystem or pathway that their identifiers have in BiGG, VMH, KEGG or MetaCyc, so a group may be only a fragment of its pathway.
Identifiers like rpe:RPE_1761 are KEGG genes, often of other species, which seem to stand in for this genome's matching genes.

reaction | equation | compartment | EC | gene rule | PMID
rxn33490_c: Sulfate Adenylyltransferase | APS + PPi -> Sulfate + ATP | cytosol | 2.7.7.4 | rpe:RPE_1761 or aol:S58_11700 or abq:ABAZ39_06030 or gak:X907_0578 | -
rxn27688_c: Adenylylsulfate Kinase | ATP + APS <-> 3-phosphoadenylylsulfate + ADP + H+ | cytosol | 2.7.1.25 | rpe:RPE_1761 or aol:S58_11700 or abq:ABAZ39_06030 or gak:X907_0578 | -
rxn38233_c: 3.6.4.9-RXN | H2O + ATP -> ADP + Phosphate + H+ | cytosol | 3.6.1.15, 3.6.1.3, 3.6.1.5 | cmq:B840_02390 or cben:EG339_12470 or cki:Calkr_2296 | -
rxn35429_c: Adenylate Cyclase, Nucleus | ATP -> cAMP + PPi + H+ | cytosol | 4.6.1.1 | ter:Tery_3412 or teh:GKE56_07695 or arp:NIES39_A07050 or aba:Acid345_2395 | -
rxn35443_c: Guanylate Cyclase, Nucleus | GTP -> cGMP + PPi + H+ | cytosol | 4.6.1.1, 4.6.1.2 | ter:Tery_3412 or teh:GKE56_07695 or arp:NIES39_A07050 or aba:Acid345_2395 | -
rxn30429_c: 2'-Deoxyguanosine 5'-diphosphate:oxidized-thioredoxin | GDP + trdrd <-> dGDP + H2O + trdox | cytosol | 1.17.4.1 | jpo:G7058_09485 or gvg:HMPREF0421_21332 or mev:Metev_0772 or gvg:HMPREF0421_21333 | -
rxn35430_c: dATP:pyruvate O2-phosphotransferase | Phosphoenolpyruvate + H+ + dGDP <-> Pyruvate + dGTP | cytosol | 2.7.1.40 | gvg:HMPREF0421_20976 | -
rxn35442_c: GTP:pyruvate 2-O-phosphotransferase | GDP + Phosphoenolpyruvate + H+ <-> Pyruvate + GTP | cytosol | 2.7.1.40 | gvg:HMPREF0421_20976 | -
rxn35439_c: dATP:pyruvate 2-O-phosphotransferase | Phosphoenolpyruvate + H+ + dADP <-> dATP + Pyruvate | cytosol | 2.7.1.40 | gvg:HMPREF0421_20976 | -
rxn01352_c: dGTP triphosphohydrolase | dGTP + H2O <-> Deoxyguanosine + Triphosphate + H+ | cytosol | 3.1.5.1 | gvg:HMPREF0421_20910 | -
rxn32974_c: 2'-Deoxyguanosine 5'-triphosphate diphosphohydrolase | H2O + dGTP -> dGMP + PPi + 2 H+ | cytosol | 3.6.1.-, 3.6.1.19 | cst:CLOST_0588 or gvh:HMPREF9231_1158 or hadh:FRZ61_49710 | -
rxn32378_c: 2'-Deoxyguanosine 5'-monophosphate phosphohydrolase | H2O + dGMP -> Phosphate + Deoxyguanosine | cytosol | 3.1.3.5 | bih:BIP78_1623 | -
rxn32939_c: Dgmp Phosphotransferase | ATP + H+ + dGMP <-> ADP + dGDP | cytosol | 2.7.4.12, 2.7.4.8 | gvg:HMPREF0421_20760 | -
rxn30428_c: 2'-Deoxyadenosine 5'-diphosphate:oxidized-thioredoxin | ADP + trdrd <-> dADP + H2O + trdox | cytosol | 1.17.4.1 | jpo:G7058_09485 or gvg:HMPREF0421_21332 or mev:Metev_0772 or gvg:HMPREF0421_21333 | -
rxn32473_c: Atp:Damp Phosphotransferase | dAMP + ATP + H+ <-> ADP + dADP | cytosol | 2.7.4.11, 2.7.4.3 | gvg:HMPREF0421_21262 | -
rxn33193_c: Gtp Diphosphokinase | ATP + GTP <-> Guanosine 5'-triphosphate,3'-diphosphate + AMP + 2 H+ | cytosol | 2.7.6.5 | gvh:HMPREF9231_0300 or gvg:HMPREF0421_21112 or gvh:HMPREF9231_0928 | -
rxn33412_c: Guanosine-5'-Triphosphate,3'-Diphosphate Pyrophosphatase | H2O + Guanosine 5'-triphosphate,3'-diphosphate -> Phosphate + H+ + Guanosine 3',5'-bis(diphosphate) | cytosol | 3.6.1.11, 3.6.1.40 | gvg:HMPREF0421_20721 | -
rxn33062_c: Guanosine-3',5'-bis(diphosphate) 3'-pyrophosphohydrolase | Guanosine 3',5'-bis(diphosphate) + H2O -> PPi + GDP | cytosol | 3.1.7.2 | gvh:HMPREF9231_0928 | -
rxn03039_c: 1-(5'-Phosphoribosyl)-5-Amino-4-Imidazolecarboxamide:Pyrophosphate Phosphoribosyltransferase | 5-Amino-4-imidazolecarboxyamide + PRPP -> AICAR + PPi + H+ | cytosol | 2.4.2.7 | gvg:HMPREF0421_20854 or syf:Synpcc7942_2454 | -
rxn27692_c: 10-Formyltetrahydrofolate:5'-phosphoribosyl-5-amino-4- | 10-Formyltetrahydrofolate + AICAR <-> Tetrahydrofolate + FAICAR | cytosol | 2.1.2.3 | gvh:HMPREF9231_0718 | -
rxn32750_c: Phosphoribosylglycinamide Formyltransferase | 10-Formyltetrahydrofolate + GAR <-> H+ + Tetrahydrofolate + N-Formyl-GAR | cytosol | 2.1.2.2 | gvh:HMPREF9231_0696 | -
rxn32174_c: Phosphoribosylformylglycinamidine Synthase | H2O + ATP + L-Glutamine + N-Formyl-GAR -> ADP + Phosphate + L-Glutamate + H+ + 5'-Phosphoribosylformylglycinamidine | cytosol | 6.3.5.3 | gvg:HMPREF0421_20874 | -
rxn32851_c: Phosphoribosylformylglycinamidine Cyclo-Ligase | 5'-Phosphoribosylformylglycinamidine + ATP <-> ADP + Phosphate + H+ + AIR | cytosol | 6.3.3.1 | gvh:HMPREF9231_0692 or ruk:A4V00_16220 or erm:EYR00_11420 or clt:CM240_2724 | -
rxn05114_c: 5-Amino-1-(5-Phospho-D-Ribosyl)Imidazole:Carbon-Dioxide Ligase (Adp-Forming) | H2CO3 + AIR + ATP -> 5-phosphoribosyl-5-carboxyaminoimidazole + ADP + Phosphate + 2 H+ | cytosol | 6.3.4.18 | gvg:HMPREF0421_20882 | -
rxn30710_c: IMP 1,2-hydrolase (decyclizing) | FAICAR -> IMP + H2O | cytosol | 2.1.2.3, 3.5.4.10 | gvh:HMPREF9231_0718 | -
rxn27944_c: IMP dehydrogenase | H2O + NAD + IMP <-> XMP + NADH + H+ | cytosol | 1.1.1.205 | gvg:HMPREF0421_20803 or gvg:HMPREF0421_20943 | -
rxn27919_c: Gmp Synthetase | ATP + NH3 + XMP -> PPi + AMP + 3 H+ + GMP | cytosol | 6.3.4.1, 6.3.5.2 | gvh:HMPREF9231_0973 | -
rxn30908_c: 5'-AMP nucleotidase | H2O + GMP <-> Phosphate + Guanosine | cytosol | 3.1.3.5 | bih:BIP78_1623 | -
rxn15229_c: Guanosine ribohydrolase | Guanosine + H2O <-> Guanine + beta-D-Ribofuranose | cytosol | 3.2.2.1 | gvh:HMPREF9231_1032 or tta:Theth_1215 or gvg:HMPREF0421_21146 or gvh:HMPREF9231_0670 | -
rxn32386_c: Diphosphate 5-Phospho-Alpha-D-Ribosyltransferase | Guanine + PRPP -> GMP + PPi + H+ | cytosol | 2.4.2.22, 2.4.2.7, 2.4.2.8 | gvg:HMPREF0421_20441 or gvg:HMPREF0421_20854 or syf:Synpcc7942_2454 or gvh:HMPREF9231_0433 | -
rxn32176_c: Guanylate Kinase | ATP + H+ + GMP <-> ADP + GDP | cytosol | 2.7.4.8 | gvg:HMPREF0421_20760 | -
rxn33256_c: Guanine Deaminase | H2O + H+ + Guanine -> NH3 + XAN | cytosol | 3.5.4.3 | rru:Rru_A0650 | -
rxn33365_c: Xmp:Pyrophosphate Phosphoribosyltransferase | XAN + PRPP -> PPi + H+ + XMP | cytosol | 2.4.2.22, 2.4.2.8 | gvg:HMPREF0421_20441 or gvh:HMPREF9231_0433 | -
rxn38134_c: GMP synthase | H2O + ATP + L-Glutamine + XMP -> PPi + AMP + L-Glutamate + 3 H+ + GMP | cytosol | 6.3.5.2 | gvh:HMPREF9231_0973 | -
rxn33762_c: Xanthosine 5'-Phosphate Phosphohydrolase | H2O + XMP -> Phosphate + Xanthosine | cytosol | 3.1.3.5 | bih:BIP78_1623 | -
rxn32246_c: RXN0-363 | Xanthosine + H2O <-> D-Ribose + XAN | cytosol | 3.2.2.1, 3.2.2.8 | gvh:HMPREF9231_1032 or tta:Theth_1215 or gvg:HMPREF0421_21146 or gvh:HMPREF9231_0670 | -
rxn37600_c: Inosinase | Inosine + H2O <-> HYXN + beta-D-Ribofuranose | cytosol | 3.2.2.1, 3.2.2.2 | gvh:HMPREF9231_1032 or tta:Theth_1215 or gvg:HMPREF0421_21146 or gvh:HMPREF9231_0670 | -
rxn32969_c: Hypoxanthine Phosphoribosyltransferase | HYXN + PRPP -> PPi + H+ + IMP | cytosol | 2.4.2.8 | gvg:HMPREF0421_20441 | -
rxn27686_c: ADENYLOSUCCINATE-SYNTHASE-RXN | GTP + L-Aspartate + IMP -> Adenylosuccinate + Phosphate + GDP + 2 H+ | cytosol | 6.3.4.4 | gvg:HMPREF0421_20055 | -
rxn27708_c: 6-N-(1,2-dicarboxyethyl)AMP AMP-lyase | Adenylosuccinate <-> AMP + Fumarate | cytosol | 4.3.2.2 | gvh:HMPREF9231_0908 | -
rxn35698_c: 6-N-(1,2-Dicarboxyethyl)Amp Amp-Lyase | SAICAR <-> Fumarate + AICAR | cytosol | 4.3.2.2 | gvh:HMPREF9231_0908 | -
rxn30907_c: 5'-AMP nucleotidase | H2O + IMP <-> Phosphate + Inosine | cytosol | 3.1.3.5, 3.1.3.99 | bih:BIP78_1623 | -
rxn37586_c: N-Ribosyladenine Ribohydrolase | Adenosine + H2O <-> Adenine + beta-D-Ribofuranose | cytosol | 3.2.2.1, 3.2.2.7 | gvh:HMPREF9231_1032 or tta:Theth_1215 or gvg:HMPREF0421_21146 or gvh:HMPREF9231_0670 | -
rxn38024_c: ADENPRIBOSYLTRAN-RXN | Adenine + PRPP -> PPi + AMP + H+ | cytosol | 2.4.2.7, 2.4.2.8 | gvg:HMPREF0421_20441 or gvg:HMPREF0421_20854 or syf:Synpcc7942_2454 | -
rxn15018_c: Amp Phosphoribohydrolase | H2O + AMP <-> alpha-D-Ribose 5-phosphate + Adenine | cytosol | 3.2.2.4 | prag:EKN56_03970 | -
rxn02020_c: P1,P4-Bis(5'-nucleosyl)-tetraphosphate nucleotidohydrolase | XppppX + H2O -> XTP + H+ + XMP | cytosol | 3.6.1.17 | pas:Pars_2202 | -
rxn01962_c: XTP pyrophosphohydrolase | XTP + H2O -> PPi + 2 H+ + XMP | cytosol | 3.6.1.-, 3.6.1.19, 3.6.1.66 | cst:CLOST_0588 or gvh:HMPREF9231_1158 or hadh:FRZ61_49710 | -
rxn32324_c: Bis(5'-Nucleosyl)-Tetraphosphatase (Asymmetrical) | GppppG + H2O -> GTP + H+ + GMP | cytosol | 3.6.1.17 | pas:Pars_2202 | -
rxn35431_c: APS:ATP adenylyltransferase | ATP + APS -> Sulfate + H+ + AppppA | cytosol | 2.7.7.53 | mmal:CKJ54_13250 | -
rxn00133_c: P1,P4-Bis(5'-Adenosyl)-Tetraphosphate Adenylohydrolase | AppppA + H2O <-> ATP + AMP + H+ | cytosol | 3.6.1.17, 3.6.1.61 | pas:Pars_2202 | -
rxn35428_c: ADP:ATP adenylyltransferase | ATP + ADP -> Phosphate + H+ + AppppA | cytosol | 2.7.7.53 | mmal:CKJ54_13250 | -
rxn02518_c: 2'-Deoxyinosine-5'-triphosphate pyrophosphohydrolase | dITP + H2O -> dIMP + PPi + 2 H+ | cytosol | 3.6.1.-, 3.6.1.19 | cst:CLOST_0588 or gvh:HMPREF9231_1158 or hadh:FRZ61_49710 | -
rxn33568_c: GTP diphosphohydrolase (diphosphate-forming) | H2O + GTP -> PPi + 2 H+ + GMP | cytosol | 3.6.1.19, 3.6.1.8 | cst:CLOST_0588 or gvh:HMPREF9231_1158 or hadh:FRZ61_49710 | -
rxn32148_c: Inosine 5'-triphosphate pyrophosphohydrolase | ITP + H2O -> PPi + 2 H+ + IMP | cytosol | 3.6.1.-, 3.6.1.19, 3.6.1.8 | cst:CLOST_0588 or gvh:HMPREF9231_1158 or hadh:FRZ61_49710 | -
rxn28100_c: Glutamine Ribosylpyrophosphate 5-Phosphate Amidotransferase | H2O + L-Glutamine + PRPP -> 5-Phosphoribosylamine + PPi + L-Glutamate + H+ | cytosol | 2.4.2.14 | gvg:HMPREF0421_20875 | -
rxn27916_c: Phosphoribosylglycinamide Synthetase | ATP + Glycine + 5-Phosphoribosylamine -> ADP + Phosphate + H+ + GAR | cytosol | 6.3.4.13 | gvg:HMPREF0421_20877 | -
rxn27685_c: Adenylokinase | ATP + AMP + H+ <-> 2 ADP | cytosol | 2.7.4.3 | gvg:HMPREF0421_21262 | -
rxn05115_c: 5-carboxyamino-1-(5-phospho-D-ribosyl)imidazole carboxymutase | 5'-Phosphoribosyl-4-carboxy-5-aminoimidazole -> H+ + 5-phosphoribosyl-5-carboxyaminoimidazole | cytosol | 5.4.99.18 | gvg:HMPREF0421_20883 | -
rxn37546_c: Phosphoribosylaminoimidazole-Succinocarboxamide Synthetase | ATP + L-Aspartate + 5'-Phosphoribosyl-4-carboxy-5-aminoimidazole -> ADP + Phosphate + 2 H+ + SAICAR | cytosol | 6.3.2.6 | gvh:HMPREF9231_0695 | -
rxn31973_c: 5'-Nucleotidase | H2O + AMP -> Phosphate + Adenosine | cytosol | 3.1.3.5 | bih:BIP78_1623 | -
rxn33474_c: 2'-Deoxyadenosine 5'-monophosphate phosphohydrolase | H2O + dAMP -> Deoxyadenosine + Phosphate | cytosol | 3.1.3.5 | bih:BIP78_1623 | -